bis(guanylyl molybdopterin) cofactor sulfurylation in an organism or community that the file does not name
Subsystem of bin_015 (David-Lee86/min-com-choc), a genome-scale metabolic model of an organism or community that the file does not name. It holds 3 reactions and 7 genes.

1. RXN-21562
   bis(guanylyl molybdopterin) cofactor + a bis(guanylyl molybdopterin) cofactor chaperone => a [bis(guanylyl molybdopterin) cofactor chaperone]-bis(guanylyl molybdopterin) cofactor  (cytosol)

2. RXN-21550
   a [bis(guanylyl molybdopterin) cofactor chaperone]-bis(guanylyl molybdopterin) cofactor + a [bis(guanylyl molybdopterin) cofactor chaperone]-S-sulfanyl-L-cysteine + a reduced two electron carrier => a [bis(guanylyl molybdopterin) cofactor chaperone]-L-cysteine + sulfo-bis(guanylyl molybdopterin) cofactor + H2O + an oxidized electron carrier  (cytosol)

3. IscS (RXN-21566)
   L-cysteine + a [bis(guanylyl molybdopterin) cofactor chaperone]-L-cysteine => L-alanine + a [bis(guanylyl molybdopterin) cofactor chaperone]-S-sulfanyl-L-cysteine  (cytosol)
   Genes: (bin_015_contig8_32149_32622_-) or (bin_015_contig12_33139_33588_-) or (bin_015_contig1_188037_188747_+) or (bin_015_contig8_33420_33641_-) or (bin_015_contig8_32729_33409_-) or (bin_015_contig12_33788_34336_-) or (bin_015_contig1_188744_189202_+)